glucosylglycerol biosynthesis in Hyphomicrobium nitrativorans
Subsystem of Hyphomicrobium-nitrativorans (paromita98/RECONSTRUCTION-OF-GENOME-SCALE-METABOLIC-MODEL), a genome-scale metabolic model of Hyphomicrobium nitrativorans. It holds 7 reactions and 1 gene.

reaction | equation | compartment | EC | gene rule | PMID
sn-Glycerol-3-phosphate:NAD+ 2-oxidoreductase | H+ + NADH + Glycerone-phosphate -> NAD + Glycerol-3-phosphate | cytosol | 1.1.1.94 | NC_022997_1_263557_264549 | -
sn-Glycerol-3-phosphate:NADP+ 2-oxidoreductase | H+ + NADPH + Glycerone-phosphate -> NADP + Glycerol-3-phosphate | cytosol | 1.1.1.94 | NC_022997_1_263557_264549 | -
alpha-D-Glucose 1-phosphate 1,6-phosphomutase | Glucose-1-phosphate <-> D-glucose-6-phosphate | cytosol | 5.4.2.2, 2.7.5.1 | - | -
D-Ribose 1,5-phosphomutase | Ribose 1-phosphate <-> ribose-5-phosphate | cytosol | 5.4.2.2, 2.7.5.1 | - | -
alpha-D-Hexose 1-phosphate 1,6-phosphomutase | alpha-D-Hexose 1-phosphate <-> alpha-D-Hexose 6-phosphate | cytosol | 5.4.2.2, 2.7.5.1 | - | -
alpha-D-glucose 1,6-phosphomutase | Glucose-1-phosphate <-> beta-D-Glucose 6-phosphate | cytosol | 5.4.2.2, 2.7.5.1 | - | -
D-Ribose 1,5-phosphomutase | Ribose 1-phosphate <-> alpha-D-Ribose 5-phosphate | cytosol | 5.4.2.2, 2.7.5.1 | - | -